Glycerophospholipid metabolism in Streptococcus constellatus subsp constellatus SK53
Subsystem of AGORA2 Streptococcus constellatus subsp constellatus SK53, a genome-scale metabolic model of Streptococcus constellatus subsp constellatus SK53, version 2.01. It holds 115 reactions and 16 genes.

- 14-methyl-hexa-decanoyl-ACP + Coenzyme A ⇌ acyl carrier protein + fa12coa,Anteiso-C17:0 CoA Anteisoheptadecanoyl-CoA in the cytosol. 14-methyl-hexa-decanoyl-ACP[acyl-carrier-protein] transferase (EC 2.3.1.180), encoded by g.24158.CDS.901. MetaNetX MNXR53361.
- 2-methylbutanoyl-CoA(4-) + acyl carrier protein ⇌ 2-methylbutanoyl-ACP,2-methylbutyryl-ACP + Coenzyme A in the cytosol. 2-methylbutanoyl-CoA[acyl-carrier-protein] transferase (EC 2.3.1.180), encoded by g.24158.CDS.901. MetaNetX MNXR53357.
- 12-methyl-tetra-decanoyl-ACP + Coenzyme A ⇌ acyl carrier protein + fa4coa,Anteiso-C15:0 CoA Anteisopentadecanoyl-CoA in the cytosol. 12-methyl-tetra-decanoyl-ACP[acyl-carrier-protein] transferase (EC 2.3.1.180), encoded by g.24158.CDS.901. MetaNetX MNXR53360.
- acyl carrier protein + isobutyryl-CoA(4-) ⇌ 2-methylpropionyl-ACP,isobutyryl-ACP + Coenzyme A in the cytosol. 2-methylpropionyl-CoA[acyl-carrier-protein] transferase (EC 2.3.1.180), encoded by g.24158.CDS.901. MetaNetX MNXR53359.
- 14-methyl-pentadecanoyl-ACP + Coenzyme A ⇌ acyl carrier protein + fa6coa,Iso-C16:0 CoA Isohexadecanoyl-CoA in the cytosol. 14-methyl-pentadecanoyl-ACP[acyl-carrier-protein] transferase (EC 2.3.1.180), encoded by g.24158.CDS.901. MetaNetX MNXR53365.
- 15-methyl-hexa-decanoyl-ACP + Coenzyme A ⇌ acyl carrier protein + fa11coa, Iso-C17:0 CoA Isoheptadecanoyl-CoA in the cytosol. 15-methyl-hexa-decanoyl-ACP[acyl-carrier-protein] transferase (EC 2.3.1.180), encoded by g.24158.CDS.901. MetaNetX MNXR53363.
- 13-methyl-tetra-decanoyl-ACP + Coenzyme A ⇌ acyl carrier protein + fa3coa,Iso-C15:0 CoA Isopentadecanoyl-CoA in the cytosol. 13-methyl-tetra-decanoyl-ACP[acyl-carrier-protein] transferase (EC 2.3.1.180), encoded by g.24158.CDS.901. MetaNetX MNXR53362.
- 12-methyl-tridecanoyl-ACP + Coenzyme A ⇌ acyl carrier protein + fa1coa,Iso-C14:0 CoA Isotetradecanoyl-CoA in the cytosol. 12-methyl-tridecanoyl-ACP[acyl-carrier-protein] transferase (EC 2.3.1.180), encoded by g.24158.CDS.901. MetaNetX MNXR53364.
- acyl carrier protein + Isovaleryl-CoA ⇌ 3-methylbutanoyl-ACP,isovaleryl-ACP + Coenzyme A in the cytosol. 3-methylbutanoyl-CoA[acyl-carrier-protein] transferase (EC 2.3.1.180), encoded by g.24158.CDS.901. MetaNetX MNXR53358.
- Coenzyme A + Palmitoyl-ACP (n-C16:0ACP) ⇌ acyl carrier protein + Palmitoyl-CoA (n-C16:0CoA) in the cytosol. hexadecanoyl-ACP[acyl-carrier-protein] transferase (EC 2.3.1.180), encoded by g.24158.CDS.901. MetaNetX MNXR78083.
- Coenzyme A + Octadecanoyl-ACP (n-C18:0ACP) ⇌ acyl carrier protein + Stearoyl-CoA (n-C18:0CoA) in the cytosol. stearyl-ACP[acyl-carrier-protein] transferase (EC 2.3.1.180), encoded by g.24158.CDS.901. MetaNetX MNXR53368.
- Coenzyme A + Myristoyl-ACP (n-C14:0ACP) ⇌ acyl carrier protein + Tetradecanoyl-CoA (n-C14:0CoA) in the cytosol. tetradecanoyl-ACP[acyl-carrier-protein] transferase (EC 2.3.1.180), encoded by g.24158.CDS.901. MetaNetX MNXR53366.
- 1-tetradecanoyl-sn-glycerol 3-phosphate + Tetradecanoyl-CoA (n-C14:0CoA) → Coenzyme A + 1,2-ditetradecanoyl-sn-glycerol 3-phosphate in the cytosol. myristoyl-1-acylglycerol-3-phosphate O-acyltransferase (EC 2.3.1.51), encoded by g.24158.CDS.506. MetaNetX MNXR94333.
- CTP + proton + 1,2-ditetradecanoyl-sn-glycerol 3-phosphate → CDP-1,2-ditetradecanoylglycerol + Diphosphate in the cytosol. CDP-diacylglycerol synthetase (n-C14:0) (EC 2.7.7.41), encoded by g.24158.CDS.744. MetaNetX MNXR82152.
- CDP-1,2-ditetradecanoylglycerol + Glycerol 3-phosphate → CMP + proton + Phosphatidylglycerophosphate (ditetradecanoyl, n-C14:0) in the cytosol. Phosphatidylglycerol synthase (n-C14:0) (EC 2.7.8.5), encoded by g.24158.CDS.1493. MetaNetX MNXR69693.
- 1-octadecanoyl-sn-glycerol 3-phosphate + Stearoyl-CoA (n-C18:0CoA) → Coenzyme A + 1,2-dioctadecanoyl-sn-glycerol 3-phosphate in the cytosol. stearoyl-1-acylglycerol-3-phosphate O-acyltransferase (EC 2.3.1.51), encoded by g.24158.CDS.506. MetaNetX MNXR94334.
- CTP + proton + 1,2-dioctadecanoyl-sn-glycerol 3-phosphate → CDP-1,2-dioctadecanoylglycerol + Diphosphate in the cytosol. CDP-diacylglycerol synthetase (n-C18:0) (EC 2.7.7.41), encoded by g.24158.CDS.744. MetaNetX MNXR82154.
- CDP-1,2-dioctadecanoylglycerol + Glycerol 3-phosphate → CMP + proton + Phosphatidylglycerophosphate (dioctadecanoyl, n-C18:0) in the cytosol. Phosphatidylglycerol synthase (n-C18:0) (EC 2.7.8.5), encoded by g.24158.CDS.1493. MetaNetX MNXR69698.
- Water + Phosphatidylglycerophosphate (dioctadecanoyl, n-C18:0) → Phosphatidylglycerol (dioctadecanoyl, n-C18:0) + hydrogenphosphate in the cytosol. phosphatidylglycerol phosphate phosphatase (n-C18:0) (EC 3.1.3.27), no gene assigned. MetaNetX MNXR69686.
- 2 Phosphatidylglycerol (dioctadecanoyl, n-C18:0) ⇌ cardiolipin (tetraoctadecanoyl, n-C18:0) + Glycerol in the cytosol. stearoyl-cardiolipin synthase (EC 2.7.8.-), encoded by g.24158.CDS.1703. MetaNetX MNXR80555.
- 2 Phosphatidylglycerol (ditetradecanoyl, n-C14:0) ⇌ cardiolipin (tetratetradecanoyl, n-C14:0) + Glycerol in the cytosol. myristoyl-cardiolipin synthase (EC 2.7.8.-), encoded by g.24158.CDS.1703. MetaNetX MNXR94338.
- 2 Phosphatidylglycerol (dihexadecanoyl, n-C16:0) ⇌ cardiolipin (tetrahexadecanoyl, n-C16:0) + Glycerol in the cytosol. palmitoyl-cardiolipin synthase (EC 2.7.8.-), encoded by g.24158.CDS.1703. MetaNetX MNXR80553.
- 2 Phosphatidylglycerol (12-methyl-tetradecanoyl, anteiso-C15) ⇌ cardiolipin (12-methyl-tetradecanoyl, anteiso-C15) + Glycerol in the cytosol. anteisopentadecanoyl-cardiolipin synthase (EC 2.7.8.-), encoded by g.24158.CDS.1703. MetaNetX MNXR80560.
- 2 Phosphatidylglycerol (14-methyl-hexadecanoyl, anteiso-C17) ⇌ cardiolipin (14-methyl-hexadecanoyl, anteiso-C17) + Glycerol in the cytosol. anteisoheptadecanoyl-cardiolipin synthase (EC 2.7.8.-), encoded by g.24158.CDS.1703. MetaNetX MNXR80557.
- 2 Phosphatidylglycerol (12-methyltridecanoyl, iso-C14) ⇌ cardiolipin (12-methyl-tridecanoyl, iso-C14) + Glycerol in the cytosol. isotetradecanoyl-cardiolipin synthase (EC 2.7.8.-), encoded by g.24158.CDS.1703. MetaNetX MNXR80558.
- 2 Phosphatidylglycerol (13-methyltetradecanoyl, iso-C15) ⇌ cardiolipin (13-methyl-tetradecanoyl, iso-C15) + Glycerol in the cytosol. isopentadecanoyl-cardiolipin synthase (EC 2.7.8.-), encoded by g.24158.CDS.1703. MetaNetX MNXR80559.
- 2 Phosphatidylglycerol (14-methylpentadecanoyl, iso-C16) ⇌ cardiolipin (14-methyl-pentadecanoyl, iso-C16) + Glycerol in the cytosol. isohexadecanoyl-cardiolipin synthase (EC 2.7.8.-), encoded by g.24158.CDS.1703. MetaNetX MNXR80561.
- 2 Phosphatidylglycerol (15-methyl-hexadecanoyl, iso-C17) ⇌ cardiolipin (15-methyl-hexadecanoyl, iso-C17) + Glycerol in the cytosol. isoheptadecanoyl-cardiolipin synthase (EC 2.7.8.-), encoded by g.24158.CDS.1703. MetaNetX MNXR80556.
- Glycerol + Nicotinamide adenine dinucleotide → glycerone + proton + Nicotinamide adenine dinucleotide - reduced in the cytosol. Glycerol dehydrogenase (EC 1.1.1.6), encoded by g.24158.CDS.600 or g.24158.CDS.600. MetaNetX MNXR69172.
- ATP + glycerone → ADP + Dihydroxyacetone phosphate + proton in the cytosol. dihydroxyacetone kinase (EC 2.7.1.29), encoded by g.24158.CDS.1447. MetaNetX MNXR1537.
- Glycerol 3-phosphate + Nicotinamide adenine dinucleotide ⇌ Dihydroxyacetone phosphate + proton + Nicotinamide adenine dinucleotide - reduced in the cytosol. Glycerol-3-Phosphate Dehydrogenase (NAD) (EC 1.1.1.94), encoded by g.24158.CDS.1803 or g.24158.CDS.1803. MetaNetX MNXR2438.
- ATP + Glycerol → ADP + Glycerol 3-phosphate + proton in the cytosol. Glycerol Kinase (EC 2.7.1.30), encoded by g.24158.CDS.357. Rhea 21647; KEGG R00847; MetaNetX MNXR100348.
- Dodecanoyl-ACP (n-C12:0ACP) + Glycerol 3-phosphate → 1-acyl-sn-glycerol 3-phosphate(2-) + acyl carrier protein in the cytosol. glycerol-3-phosphate acyltransferase (C12:0) (EC 2.3.1.15), encoded by g.24158.CDS.446 and g.24158.CDS.1115. MetaNetX MNXR55513.
- 1-acyl-sn-glycerol 3-phosphate(2-) + Dodecanoyl-ACP (n-C12:0ACP) → acyl carrier protein + 1,2-didodecanoyl-sn-glycerol 3-phosphate in the cytosol. 1-tetradecanoyl-sn-glycerol 3-phosphate O-acyltransferase (n-C12:0) (EC 2.3.1.51), encoded by g.24158.CDS.506. MetaNetX MNXR68311.
- CTP + proton + 1,2-didodecanoyl-sn-glycerol 3-phosphate → CDP-1,2-didodecanoylglycerol + Diphosphate in the cytosol. CDP-diacylglycerol synthetase (n-C12:0) (EC 2.7.7.41), encoded by g.24158.CDS.744. MetaNetX MNXR68647.
- CDP-1,2-didodecanoylglycerol + Glycerol 3-phosphate → CMP + proton + Phosphatidylglycerophosphate (didodecanoyl, n-C12:0) in the cytosol. Phosphatidylglycerol synthase (n-C12:0) (EC 2.7.8.5), encoded by g.24158.CDS.1493. MetaNetX MNXR69692.
- Glycerol 3-phosphate + Myristoyl-ACP (n-C14:0ACP) → 1-tetradecanoyl-sn-glycerol 3-phosphate + acyl carrier protein in the cytosol. glycerol-3-phosphate acyltransferase (C14:0) (EC 2.3.1.15), encoded by g.24158.CDS.446 and g.24158.CDS.1115. MetaNetX MNXR69065.
- 1-tetradecanoyl-sn-glycerol 3-phosphate + Myristoyl-ACP (n-C14:0ACP) → acyl carrier protein + 1,2-ditetradecanoyl-sn-glycerol 3-phosphate in the cytosol. 1-tetradecanoyl-sn-glycerol 3-phosphate O-acyltransferase (n-C14:0) (EC 2.3.1.51), encoded by g.24158.CDS.506. MetaNetX MNXR81582.
- Glycerol 3-phosphate + cis-tetradec-7-enoyl-[acyl-carrier protein] (n-C14:1) → 1-tetradec-7-enoyl-sn-glycerol 3-phosphate + acyl carrier protein in the cytosol. glycerol-3-phosphate acyltransferase (C14:1) (EC 2.3.1.15), encoded by g.24158.CDS.1115 and g.24158.CDS.446. MetaNetX MNXR69066.
- 1-tetradec-7-enoyl-sn-glycerol 3-phosphate + cis-tetradec-7-enoyl-[acyl-carrier protein] (n-C14:1) → acyl carrier protein + 1,2-ditetradec-7-enoyl-sn-glycerol 3-phosphate in the cytosol. 1-tetradec-7-enoyl-sn-glycerol 3-phosphate O-acyltransferase (n-C14:1) (EC 2.3.1.51), encoded by g.24158.CDS.506. MetaNetX MNXR68313.
- CTP + proton + 1,2-ditetradec-7-enoyl-sn-glycerol 3-phosphate → CDP-1,2-ditetradec-7-enoylglycerol + Diphosphate in the cytosol. CDP-diacylglycerol synthetase (n-C14:1) (EC 2.7.7.41), encoded by g.24158.CDS.744. MetaNetX MNXR68649.
- CDP-1,2-ditetradec-7-enoylglycerol + Glycerol 3-phosphate → CMP + proton + Phosphatidylglycerophosphate (ditetradec-7-enoyl, n-C14:1) in the cytosol. Phosphatidylglycerol synthase (n-C14:1) (EC 2.7.8.5), encoded by g.24158.CDS.1493. MetaNetX MNXR69694.
- Glycerol 3-phosphate + Palmitoyl-ACP (n-C16:0ACP) → 1-hexadecanoyl-sn-glycerol 3-phosphate + acyl carrier protein in the cytosol. glycerol-3-phosphate acyltransferase (C16:0) (EC 2.3.1.15), encoded by g.24158.CDS.446 and g.24158.CDS.1115. MetaNetX MNXR69067.
- 1-hexadecanoyl-sn-glycerol 3-phosphate + Palmitoyl-CoA (n-C16:0CoA) → Coenzyme A + 1,2-dihexadecanoyl-sn-glycerol 3-phosphate in the cytosol. palmitoyl-1-acylglycerol-3-phosphate O-acyltransferase (EC 2.3.1.51), encoded by g.24158.CDS.506. MetaNetX MNXR94332.
- CTP + proton + 1,2-dihexadecanoyl-sn-glycerol 3-phosphate → CDP-1,2-dihexadecanoylglycerol + Diphosphate in the cytosol. CDP-diacylglycerol synthetase (n-C16:0) (EC 2.7.7.41), encoded by g.24158.CDS.744. MetaNetX MNXR82153.
- CDP-1,2-dihexadecanoylglycerol + Glycerol 3-phosphate → CMP + proton + Phosphatidylglycerophosphate (dihexadecanoyl, n-C16:0) in the cytosol. Phosphatidylglycerol synthase (n-C16:0) (EC 2.7.8.5), encoded by g.24158.CDS.1493. MetaNetX MNXR69695.
- 1-hexadecanoyl-sn-glycerol 3-phosphate + Palmitoyl-ACP (n-C16:0ACP) → acyl carrier protein + 1,2-dihexadecanoyl-sn-glycerol 3-phosphate in the cytosol. 1-hexadecanoyl-sn-glycerol 3-phosphate O-acyltransferase (n-C16:0) (EC 2.3.1.51), encoded by g.24158.CDS.506. MetaNetX MNXR81583.
- Glycerol 3-phosphate + cis-hexadec-9-enoyl-[acyl-carrier protein] (n-C16:1) → 1-hexadec-9-enoyl-sn-glycerol 3-phosphate + acyl carrier protein in the cytosol. glycerol-3-phosphate acyltransferase (C16:1) (EC 2.3.1.15), encoded by g.24158.CDS.1115 and g.24158.CDS.446. MetaNetX MNXR82925.
- 1-hexadec-9-enoyl-sn-glycerol 3-phosphate + cis-hexadec-9-enoyl-[acyl-carrier protein] (n-C16:1) → acyl carrier protein + 1,2-dihexadec-9-enoyl-sn-glycerol 3-phosphate in the cytosol. 1-hexadec-7-enoyl-sn-glycerol 3-phosphate O-acyltransferase (n-C16:1) (EC 2.3.1.51), encoded by g.24158.CDS.506. MetaNetX MNXR81585.
- CTP + proton + 1,2-dihexadec-9-enoyl-sn-glycerol 3-phosphate → CDP-1,2-dihexadec-9-enoylglycerol + Diphosphate in the cytosol. CDP-diacylglycerol synthetase (n-C16:1) (EC 2.7.7.41), encoded by g.24158.CDS.744. MetaNetX MNXR68652.
- CDP-1,2-dihexadec-9-enoylglycerol + Glycerol 3-phosphate → CMP + proton + Phosphatidylglycerophosphate (dihexadec-9-enoyl, n-C16:1) in the cytosol. Phosphatidylglycerol synthase (n-C16:1) (EC 2.7.8.5), encoded by g.24158.CDS.1493. MetaNetX MNXR69697.
- Glycerol 3-phosphate + Octadecanoyl-ACP (n-C18:0ACP) → 1-octadecanoyl-sn-glycerol 3-phosphate + acyl carrier protein in the cytosol. glycerol-3-phosphate acyltransferase (C18:0) (EC 2.3.1.15), encoded by g.24158.CDS.1115 and g.24158.CDS.446. MetaNetX MNXR82926.
- 1-octadecanoyl-sn-glycerol 3-phosphate + Octadecanoyl-ACP (n-C18:0ACP) → acyl carrier protein + 1,2-dioctadecanoyl-sn-glycerol 3-phosphate in the cytosol. 1-octadecanoyl-sn-glycerol 3-phosphate O-acyltransferase (n-C18:0) (EC 2.3.1.51), encoded by g.24158.CDS.506. MetaNetX MNXR81586.
- Water + 1,2-dioctadecanoyl-sn-glycerol 3-phosphate → 1,2-Diacyl-sn-glycerol (dioctadecanoyl, n-C18:0) + hydrogenphosphate in the cytosol. Phosphatidate phosphatase (n-C18:0) (EC 3.1.3.4), no gene assigned. MetaNetX MNXR94236.
- 1,2-Diacyl-sn-glycerol (dioctadecanoyl, n-C18:0) + ATP → ADP + proton + 1,2-dioctadecanoyl-sn-glycerol 3-phosphate in the cytosol. diacylglycerol kinase (n-C18:0) (EC 2.7.1.107), encoded by g.24158.CDS.219. MetaNetX MNXR94183.
- Glycerol 3-phosphate + cis-octadec-11-enoyl-[acyl-carrier protein] (n-C18:1) → 1-octadec-11-enoyl-sn-glycerol 3-phosphate + acyl carrier protein in the cytosol. glycerol-3-phosphate acyltransferase (C18:1) (EC 2.3.1.15), encoded by g.24158.CDS.446 and g.24158.CDS.1115. MetaNetX MNXR82928.
- 1-octadec-11-enoyl-sn-glycerol 3-phosphate + cis-octadec-11-enoyl-[acyl-carrier protein] (n-C18:1) → acyl carrier protein + 1,2-dioctadec-11-enoyl-sn-glycerol 3-phosphate in the cytosol. 1-octadec-7-enoyl-sn-glycerol 3-phosphate O-acyltransferase (n-C18:1) (EC 2.3.1.51), encoded by g.24158.CDS.506. MetaNetX MNXR81588.
- CTP + proton + 1,2-dioctadec-11-enoyl-sn-glycerol 3-phosphate → CDP-1,2-dioctadec-11-enoylglycerol + Diphosphate in the cytosol. CDP-diacylglycerol synthetase (n-C18:1) (EC 2.7.7.41), encoded by g.24158.CDS.744. MetaNetX MNXR68654.
- CDP-1,2-dioctadec-11-enoylglycerol + Glycerol 3-phosphate → CMP + proton + Phosphatidylglycerophosphate (dioctadec-11-enoyl, n-C18:1) in the cytosol. Phosphatidylglycerol synthase (n-C18:1) (EC 2.7.8.5), encoded by g.24158.CDS.1493. MetaNetX MNXR69699.
- fa4coa,Anteiso-C15:0 CoA Anteisopentadecanoyl-CoA + Glycerol 3-phosphate + proton → 1-anteisopentadecanoyl-sn-glycerol 3-phosphate (12-methyl-tetradecanoyl, anteiso-C15) + Coenzyme A in the cytosol. anteisopentadecanoyl-glycerol-3-phosphate O-acyltransferase (EC 2.3.1.15), encoded by g.24158.CDS.1115 and g.24158.CDS.446. MetaNetX MNXR28666.
- 1-anteisopentadecanoyl-sn-glycerol 3-phosphate (12-methyl-tetradecanoyl, anteiso-C15) + fa4coa,Anteiso-C15:0 CoA Anteisopentadecanoyl-CoA → Coenzyme A + proton + 1,2-dianteisopentadecanoyl-sn-glycerol 3-phosphate (12-methyl-tetradecanoyl, anteiso-C15) in the cytosol. anteisopentadecanoyl-1-acylglycerol-3-phosphate O-acyltransferase (EC 2.3.1.51), encoded by g.24158.CDS.506. MetaNetX MNXR28675.
- CTP + proton + 1,2-dianteisopentadecanoyl-sn-glycerol 3-phosphate (12-methyl-tetradecanoyl, anteiso-C15) → CDP-1,2-dianteisopentadecanoylglycerol (12-methyl-tetradecanoyl, anteiso-C15) + Diphosphate in the cytosol. anteisopentadecanoyl-phosphatidate cytidylyltransferase (EC 2.7.7.41), encoded by g.24158.CDS.744. MetaNetX MNXR80505.
- CDP-1,2-dianteisopentadecanoylglycerol (12-methyl-tetradecanoyl, anteiso-C15) + Glycerol 3-phosphate → CMP + proton + Phosphatidylglycerophosphate (12-methyl-tetradecanoyl, anteiso-C15) in the cytosol. anteisopentadecanoyl-CDPdiacylglycerolsn-glycerol-3-phosphate 3-phosphatidyltransferase (EC 2.7.8.5), encoded by g.24158.CDS.1493. MetaNetX MNXR28720.
- fa12coa,Anteiso-C17:0 CoA Anteisoheptadecanoyl-CoA + Glycerol 3-phosphate → 1-anteisoheptadecanoyl-sn-glycerol 3-phosphate (14-methyl-hexadecanoyl, anteiso-C17) + Coenzyme A in the cytosol. anteisoheptadecanoyl-glycerol-3-phosphate O-acyltransferase (EC 2.3.1.15), encoded by g.24158.CDS.446 and g.24158.CDS.1115. MetaNetX MNXR28663.
- 1-anteisoheptadecanoyl-sn-glycerol 3-phosphate (14-methyl-hexadecanoyl, anteiso-C17) + fa12coa,Anteiso-C17:0 CoA Anteisoheptadecanoyl-CoA → Coenzyme A + 1,2-dianteisoheptadecanoyl-sn-glycerol 3-phosphate (14-methyl-hexadecanoyl, anteiso-C17) in the cytosol. anteisoheptadecanoyl-1-acylglycerol-3-phosphate O-acyltransferase (EC 2.3.1.51), encoded by g.24158.CDS.506. MetaNetX MNXR28671.
- CTP + proton + 1,2-dianteisoheptadecanoyl-sn-glycerol 3-phosphate (14-methyl-hexadecanoyl, anteiso-C17) → CDP-1,2-dianteisoheptadecanoylglycerol (14-methyl-hexadecanoyl, anteiso-C17) + Diphosphate in the cytosol. anteisoheptadecanoyl-phosphatidate cytidylyltransferase (EC 2.7.7.41), encoded by g.24158.CDS.744. MetaNetX MNXR80502.
- CDP-1,2-dianteisoheptadecanoylglycerol (14-methyl-hexadecanoyl, anteiso-C17) + Glycerol 3-phosphate → CMP + proton + Phosphatidylglycerophosphate (14-methyl-hexadecanoyl, anteiso-C17) in the cytosol. anteisoheptadecanoyl-CDPdiacylglycerolsn-glycerol-3-phosphate 3-phosphatidyltransferase (EC 2.7.8.5), encoded by g.24158.CDS.1493. MetaNetX MNXR28717.
- Water + Phosphatidylglycerophosphate (14-methyl-hexadecanoyl, anteiso-C17) → Phosphatidylglycerol (14-methyl-hexadecanoyl, anteiso-C17) + hydrogenphosphate in the cytosol. anteisoheptadecanoyl-Phosphatidylglycerophosphate phosphohydrolase (EC 3.1.3.27), no gene assigned. MetaNetX MNXR28723.
- CDP-1,2-dianteisoheptadecanoylglycerol (14-methyl-hexadecanoyl, anteiso-C17) + L-serine → CMP + proton + Phosphatidylserine (14-methyl-hexadecanoyl, anteiso-C17) in the cytosol. anteisoheptadecanoyl-CDPdiacylglycerol-serine O-phosphatidyltransferase (EC 2.7.8.8), no gene assigned. MetaNetX MNXR28684.
- proton + Phosphatidylserine (14-methyl-hexadecanoyl, anteiso-C17) → Carbon dioxide + Phosphatidylethanolamine (14-methyl-hexadecanoyl, anteiso-C17) in the cytosol. anteisoheptadecanoyl-phosphatidylserine decarboxylase (EC 4.1.1.65), no gene assigned. MetaNetX MNXR28690.
- Water + 1,2-dianteisoheptadecanoyl-sn-glycerol 3-phosphate (14-methyl-hexadecanoyl, anteiso-C17) → 1,2-Dianteisoheptadecanoyl-sn-glycerol + hydrogenphosphate in the cytosol. anteisoheptadecanoyl-phosphatidic acid phosphatase (EC 3.1.3.4), no gene assigned. MetaNetX MNXR28696.
- 1,2-Dianteisoheptadecanoyl-sn-glycerol + UDPglucose ⇌ proton + Monoglucosyl-1,2 dianteisoheptadecanoylglycerol + UDP in the cytosol. anteisoheptadecanoyl-UDP-glucosyltransferase (monoglucosyl), no gene assigned. MetaNetX MNXR80529.
- Monoglucosyl-1,2 dianteisoheptadecanoylglycerol + UDPglucose ⇌ Diglucosyl-1,2 dianteisoheptadecanoylglycerol + proton + UDP in the cytosol. anteisoheptadecanoyl-UDP-glucosyltransferase (diglucosyl), no gene assigned. MetaNetX MNXR80520.
- 1,2-Dianteisoheptadecanoyl-sn-glycerol + ATP → ADP + proton + 1,2-dianteisoheptadecanoyl-sn-glycerol 3-phosphate (14-methyl-hexadecanoyl, anteiso-C17) in the cytosol. anteisoheptadecanoyl-Diacylglycerol kinase (EC 2.7.1.107), encoded by g.24158.CDS.219. MetaNetX MNXR28711.
- Glycerol 3-phosphate + proton + fa1coa,Iso-C14:0 CoA Isotetradecanoyl-CoA → 1-isotetradecanoyl-sn-glycerol 3-phosphate (12-methyl-tridecanoyl, iso-C14) + Coenzyme A in the cytosol. isotetradecanoyl-glycerol-3-phosphate O-acyltransferase (EC 2.3.1.15), encoded by g.24158.CDS.1115 and g.24158.CDS.446. MetaNetX MNXR28664.
- 1-isotetradecanoyl-sn-glycerol 3-phosphate (12-methyl-tridecanoyl, iso-C14) + fa1coa,Iso-C14:0 CoA Isotetradecanoyl-CoA → Coenzyme A + proton + 1,2-diisotetradecanoyl-sn-glycerol 3-phosphate (12-methyl-tridecanoyl, iso-C14) in the cytosol. isotetradecanoyl-1-acylglycerol-3-phosphate O-acyltransferase (EC 2.3.1.51), encoded by g.24158.CDS.506. MetaNetX MNXR28673.
- CTP + proton + 1,2-diisotetradecanoyl-sn-glycerol 3-phosphate (12-methyl-tridecanoyl, iso-C14) → CDP-1,2-diisotetradecanoylglycerol (12-methyl-tridecanoyl, iso-C14) + Diphosphate in the cytosol. isotetradecanoyl-phosphatidate cytidylyltransferase (EC 2.7.7.41), encoded by g.24158.CDS.744. MetaNetX MNXR80503.
- CDP-1,2-diisotetradecanoylglycerol (12-methyl-tridecanoyl, iso-C14) + Glycerol 3-phosphate → CMP + proton + Phosphatidylglycerophosphate (12-methyltridecanoyl, iso-C14) in the cytosol. isotetradecanoyl-CDPdiacylglycerolsn-glycerol-3-phosphate 3-phosphatidyltransferase (EC 2.7.8.5), encoded by g.24158.CDS.1493. MetaNetX MNXR28718.
- Glycerol 3-phosphate + proton + fa3coa,Iso-C15:0 CoA Isopentadecanoyl-CoA → 1-isopentadecanoyl-sn-glycerol 3-phosphate (13-methyl-tetradecanoyl, iso-C15) + Coenzyme A in the cytosol. isopentadecanoyl-glycerol-3-phosphate O-acyltransferase (EC 2.3.1.15), encoded by g.24158.CDS.1115 and g.24158.CDS.446. MetaNetX MNXR28665.
- 1-isopentadecanoyl-sn-glycerol 3-phosphate (13-methyl-tetradecanoyl, iso-C15) + fa3coa,Iso-C15:0 CoA Isopentadecanoyl-CoA → Coenzyme A + proton + 1,2-diisopentadecanoyl-sn-glycerol 3-phosphate (13-methyl-tetradecanoyl, iso-C15) in the cytosol. isopentadecanoyl-1-acylglycerol-3-phosphate O-acyltransferase (EC 2.3.1.51), encoded by g.24158.CDS.506. MetaNetX MNXR28674.
- CTP + proton + 1,2-diisopentadecanoyl-sn-glycerol 3-phosphate (13-methyl-tetradecanoyl, iso-C15) → CDP-1,2-diisopentadecanoylglycerol (13-methyl-tetradecanoyl, iso-C15) + Diphosphate in the cytosol. isopentadecanoyl-phosphatidate cytidylyltransferase (EC 2.7.7.41), encoded by g.24158.CDS.744. MetaNetX MNXR80504.
- CDP-1,2-diisopentadecanoylglycerol (13-methyl-tetradecanoyl, iso-C15) + Glycerol 3-phosphate → CMP + proton + Phosphatidylglycerophosphate (13-methyltetradecanoyl, iso-C15) in the cytosol. isopentadecanoyl-CDPdiacylglycerolsn-glycerol-3-phosphate 3-phosphatidyltransferase (EC 2.7.8.5), encoded by g.24158.CDS.1493. MetaNetX MNXR28719.
- Glycerol 3-phosphate + proton + fa6coa,Iso-C16:0 CoA Isohexadecanoyl-CoA → 1-isohexadecanoyl-sn-glycerol 3-phosphate (14-methyl-pentadecanoyl, iso-C16) + Coenzyme A in the cytosol. isohexadecanoyl-glycerol-3-phosphate O-acyltransferase (EC 2.3.1.15), encoded by g.24158.CDS.446 and g.24158.CDS.1115. MetaNetX MNXR28667.
- 1-isohexadecanoyl-sn-glycerol 3-phosphate (14-methyl-pentadecanoyl, iso-C16) + fa6coa,Iso-C16:0 CoA Isohexadecanoyl-CoA → Coenzyme A + proton + 1,2-diisohexadecanoyl-sn-glycerol 3-phosphate (14-methyl-pentadecanoyl, iso-C16) in the cytosol. isohexadecanoyl-1-acylglycerol-3-phosphate O-acyltransferase (EC 2.3.1.51), encoded by g.24158.CDS.506. MetaNetX MNXR28676.
- CTP + proton + 1,2-diisohexadecanoyl-sn-glycerol 3-phosphate (14-methyl-pentadecanoyl, iso-C16) → CDP-1,2-diisohexadecanoylglycerol (14-methyl-pentadecanoyl, iso-C16) + Diphosphate in the cytosol. isohexadecanoyl-phosphatidate cytidylyltransferase (EC 2.7.7.41), encoded by g.24158.CDS.744. MetaNetX MNXR80506.
- CDP-1,2-diisohexadecanoylglycerol (14-methyl-pentadecanoyl, iso-C16) + Glycerol 3-phosphate → CMP + proton + Phosphatidylglycerophosphate (14-methylpentadecanoyl, iso-C16) in the cytosol. isohexadecanoyl-CDPdiacylglycerolsn-glycerol-3-phosphate 3-phosphatidyltransferase (EC 2.7.8.5), encoded by g.24158.CDS.1493. MetaNetX MNXR28721.
- Glycerol 3-phosphate + fa11coa, Iso-C17:0 CoA Isoheptadecanoyl-CoA → 1-isoheptadecanoyl-sn-glycerol 3-phosphate (15-methyl-hexadecanoyl, iso-C17) + Coenzyme A in the cytosol. isoheptadecanoyl-glycerol-3-phosphate O-acyltransferase (EC 2.3.1.15), encoded by g.24158.CDS.446 and g.24158.CDS.1115. MetaNetX MNXR28662.
- 1-isoheptadecanoyl-sn-glycerol 3-phosphate (15-methyl-hexadecanoyl, iso-C17) + fa11coa, Iso-C17:0 CoA Isoheptadecanoyl-CoA → Coenzyme A + 1,2-diisoheptadecanoyl-sn-glycerol 3-phosphate (15-methyl-hexadecanoyl, iso-C17) in the cytosol. isoheptadecanoyl-1-acylglycerol-3-phosphate O-acyltransferase (EC 2.3.1.51), encoded by g.24158.CDS.506. MetaNetX MNXR28672.
- CTP + proton + 1,2-diisoheptadecanoyl-sn-glycerol 3-phosphate (15-methyl-hexadecanoyl, iso-C17) → CDP-1,2-diisoheptadecanoylglycerol (15-methyl-hexadecanoyl, iso-C17) + Diphosphate in the cytosol. isoheptadecanoyl-phosphatidate cytidylyltransferase (EC 2.7.7.41), encoded by g.24158.CDS.744. MetaNetX MNXR80501.
- CDP-1,2-diisoheptadecanoylglycerol (15-methyl-hexadecanoyl, iso-C17) + Glycerol 3-phosphate → CMP + proton + Phosphatidylglycerophosphate (15-methyl-hexadecanoyl, iso-C17) in the cytosol. isoheptadecanoyl-CDPdiacylglycerolsn-glycerol-3-phosphate 3-phosphatidyltransferase (EC 2.7.8.5), encoded by g.24158.CDS.1493. MetaNetX MNXR28716.
- Water + Phosphatidylglycerophosphate (15-methyl-hexadecanoyl, iso-C17) → Phosphatidylglycerol (15-methyl-hexadecanoyl, iso-C17) + hydrogenphosphate in the cytosol. isoheptadecanoyl-Phosphatidylglycerophosphate phosphohydrolase (EC 3.1.3.27), no gene assigned. MetaNetX MNXR28722.
- CDP-1,2-diisoheptadecanoylglycerol (15-methyl-hexadecanoyl, iso-C17) + L-serine → CMP + proton + Phosphatidylserine (15-methyl-hexadecanoyl, iso-C17) in the cytosol. isoheptadecanoyl-CDPdiacylglycerol-serine O-phosphatidyltransferase (EC 2.7.8.8), no gene assigned. MetaNetX MNXR28683.
- proton + Phosphatidylserine (15-methyl-hexadecanoyl, iso-C17) → Carbon dioxide + Phosphatidylethanolamine (15-methyl-hexadecanoyl, iso-C17) in the cytosol. isoheptadecanoyl-phosphatidylserine decarboxylase (EC 4.1.1.65), no gene assigned. MetaNetX MNXR28689.
- Water + 1,2-diisoheptadecanoyl-sn-glycerol 3-phosphate (15-methyl-hexadecanoyl, iso-C17) → 1,2-Diisoheptadecanoyl-sn-glycerol + hydrogenphosphate in the cytosol. isoheptadecanoyl-phosphatidic acid phosphatase (EC 3.1.3.4), no gene assigned. MetaNetX MNXR28695.
- 1,2-Diisoheptadecanoyl-sn-glycerol + ATP → ADP + proton + 1,2-diisoheptadecanoyl-sn-glycerol 3-phosphate (15-methyl-hexadecanoyl, iso-C17) in the cytosol. isoheptadecanoyl-Diacylglycerol kinase (EC 2.7.1.107), encoded by g.24158.CDS.219. MetaNetX MNXR28710.
- CTP + Glycerol 3-phosphate + proton → CDPglycerol + Diphosphate in the cytosol. glycerol-3-phosphate cytidylyltransferase (EC 2.7.7.39), no gene assigned. MetaNetX MNXR99874.
- Glycerol 3-phosphate + Nicotinamide adenine dinucleotide phosphate → Dihydroxyacetone phosphate + proton + Nicotinamide adenine dinucleotide phosphate - reduced in the cytosol. glycerol-3-phosphate dehydrogenase (NADP) (EC 1.1.1.94), encoded by g.24158.CDS.1803 or g.24158.CDS.1803. Rhea 11099; KEGG R00844; MetaNetX MNXR99877.
- CDP-1,2-dioctadecanoylglycerol + L-serine → CMP + proton + phosphatidylserine (dioctadecanoyl, n-C18:0) in the cytosol. Phosphatidylserine syntase (n-C18:0) (EC 2.7.8.8), no gene assigned. MetaNetX MNXR69817.
- proton + phosphatidylserine (dioctadecanoyl, n-C18:0) → Carbon dioxide + phosphatidylethanolamine (dioctadecanoyl, n-C18:0) in the cytosol. Phosphatidylserine decarboxylase (n-C18:0) (EC 4.1.1.65), no gene assigned. MetaNetX MNXR69806.
- Acetyl-CoA + Water + 2,3,4,5-Tetrahydrodipicolinate ⇌ N Acetyl L 2 amino 6 oxopimelate + Coenzyme A in the cytosol. apolipoprotein N acyl transferase (EC 2.3.1.-), encoded by 1095730.3.1052.peg. MetaNetX MNXR7835.
- 1,2-Diacyl-sn-glycerol (didodecanoyl, n-C12:0) + ATP → ADP + proton + 1,2-didodecanoyl-sn-glycerol 3-phosphate in the cytosol. diacylglycerol kinase (n-C12:0) (EC 2.7.1.107), encoded by g.24158.CDS.219. MetaNetX MNXR94179.
- 1,2-Diacyl-sn-glycerol (ditetradecanoyl, n-C14:0) + ATP → ADP + proton + 1,2-ditetradecanoyl-sn-glycerol 3-phosphate in the cytosol. diacylglycerol kinase (n-C14:0) (EC 2.7.1.107), encoded by g.24158.CDS.219. MetaNetX MNXR94180.
- 1,2-Diacyl-sn-glycerol (ditetradec-7-enoyl, n-C14:1) + ATP → ADP + proton + 1,2-ditetradec-7-enoyl-sn-glycerol 3-phosphate in the cytosol. diacylglycerol kinase (n-C14:1) (EC 2.7.1.107), encoded by g.24158.CDS.219. MetaNetX MNXR94181.
- 1,2-Diacyl-sn-glycerol (dihexadecanoyl, n-C16:0) + ATP → ADP + proton + 1,2-dihexadecanoyl-sn-glycerol 3-phosphate in the cytosol. diacylglycerol kinase (n-C16:0) (EC 2.7.1.107), encoded by g.24158.CDS.219. MetaNetX MNXR82117.
- 1,2-Diacyl-sn-glycerol (dihexadec-9-enoyl, n-C16:1) + ATP → ADP + proton + 1,2-dihexadec-9-enoyl-sn-glycerol 3-phosphate in the cytosol. diacylglycerol kinase (n-C16:1) (EC 2.7.1.107), encoded by g.24158.CDS.219. MetaNetX MNXR94182.
- 1,2-Diacyl-sn-glycerol (dioctadec-11-enoyl, n-C18:1) + ATP → ADP + proton + 1,2-dioctadec-11-enoyl-sn-glycerol 3-phosphate in the cytosol. diacylglycerol kinase (n-C18:1) (EC 2.7.1.107), encoded by g.24158.CDS.219. MetaNetX MNXR94184.
- sn-Glycero-3-phosphocholine + Water → Choline + Glycerol 3-phosphate + proton in the cytosol. Glycerophosphodiester Phosphodiesterase (Glycerophosphocholine) (EC 3.1.4.2, 3.1.4.46), encoded by g.24158.CDS.1140. Rhea 16064; KEGG R01030; MetaNetX MNXR100410.
- ATP + Choline → ADP + choline phosphate(1-) + proton in the cytosol. Choline Kinase (EC 2.7.1.32), encoded by g.24158.CDS.967. Rhea 12840; KEGG R01021; MetaNetX MNXR96702.
- sn-Glycero-3-phosphoethanolamine + Water → Ethanolamine + Glycerol 3-phosphate + proton in the cytosol. Glycerophosphodiester phosphodiesterase (Glycerophosphoethanolamine) (EC 3.1.4.46), encoded by g.24158.CDS.1140. MetaNetX MNXR2803.
- Glycerophosphoglycerol + Water → Glycerol 3-phosphate + Glycerol + proton in the cytosol. Glycerophosphodiester phosphodiesterase (Glycerophosphoglycerol) (EC 3.1.4.46), encoded by g.24158.CDS.1140. MetaNetX MNXR69183.
- 1,2-Dianteisopentadecanoyl-sn-glycerol + ATP → ADP + proton + 1,2-dianteisopentadecanoyl-sn-glycerol 3-phosphate (12-methyl-tetradecanoyl, anteiso-C15) in the cytosol. anteisopentadecanoyl-Diacylglycerol kinase (EC 2.7.1.107), encoded by g.24158.CDS.219. MetaNetX MNXR28714.
- 1,2-Diisohexadecanoyl-sn-glycerol + ATP → ADP + proton + 1,2-diisohexadecanoyl-sn-glycerol 3-phosphate (14-methyl-pentadecanoyl, iso-C16) in the cytosol. isohexadecanoyl-Diacylglycerol kinase (EC 2.7.1.107), encoded by g.24158.CDS.219. MetaNetX MNXR28715.
- 1,2-Diisopentadecanoyl-sn-glycerol + ATP → ADP + proton + 1,2-diisopentadecanoyl-sn-glycerol 3-phosphate (13-methyl-tetradecanoyl, iso-C15) in the cytosol. isopentadecanoyl-Diacylglycerol kinase (EC 2.7.1.107), encoded by g.24158.CDS.219. MetaNetX MNXR28713.
- 1,2-Diisotetradecanoyl-sn-glycerol + ATP → ADP + proton + 1,2-diisotetradecanoyl-sn-glycerol 3-phosphate (12-methyl-tridecanoyl, iso-C14) in the cytosol. isotetradecanoyl-Diacylglycerol kinase (EC 2.7.1.107), encoded by g.24158.CDS.219. MetaNetX MNXR28712.
- CTP + O-phosphonatoethanaminium(1-) + proton → CDP-ethanolamine(1-) + Diphosphate in the cytosol. Phosphoethanolamine Cytidyltransferase (EC 2.7.7.14), encoded by g.24158.CDS.1331. Rhea 24595; KEGG R02038; MetaNetX MNXR102498.